One subsystem of Path2Models BMID000000141459, a genome-scale metabolic model of Escherichia coli O111:H- (strain 11128 / EHEC): 1 reaction and 1 gene.
The model assigns no subsystems; reactions are grouped by the KEGG pathway of their KEGG reaction, so a group may be only a fragment of its pathway. Arrows are two-way because the pipeline did not curate directions.

1. Phosphatidylcholine 2-acylhydrolase, EC 3.1.1.4
   linoleate + 1-acylglycerophosphocholine <-> a 1,2-diacyl-sn-glycero-3-phosphocholine + H2O  (intracellular)
   Genes: ECO111_4649

Subsystem: Linoleic acid metabolism